EMBL GEMs Lactobacillus hilgardii DSM 20176 ATCC 8290: Arginine and proline metabolism
Organism: Lactobacillus hilgardii DSM 20176 ATCC 8290
18 reactions and 16 genes.
The model file names no subsystems; reactions are grouped by the subsystem or pathway that their identifiers have in BiGG, VMH, KEGG or MetaCyc, so a group may be only a fragment of its pathway.

1. Acetylornithine transaminase, EC 2.6.1.11
   N2-Acetyl-L-ornithine + 2-Oxoglutarate <=> N-Acetyl-L-glutamate 5-semialdehyde + L-Glutamate  (cytosol)
   Genes: WP_003635610.1

2. N-acetyl-g-glutamyl-phosphate reductase, EC 1.2.1.38
   N-Acetyl-L-glutamate 5-semialdehyde + NADP+ + Phosphate <=> N-Acetyl-L-glutamyl 5-phosphate + H+ + NADPH  (cytosol)
   Genes: WP_003635603.1

3. N-acetylglutamate synthase, EC 2.3.1.1
   Acetyl-CoA + L-Glutamate => N-Acetyl-L-glutamate + CoA + H+  (cytosol)
   Genes: WP_003635605.1

4. Acetylglutamate kinase, EC 2.7.2.8
   N-Acetyl-L-glutamate + ATP => N-Acetyl-L-glutamyl 5-phosphate + ADP  (cytosol)
   Genes: WP_003635607.1

5. Glutamate 5-kinase, EC 2.7.2.11
   ATP + L-Glutamate => ADP + L-Glutamate 5-phosphate  (cytosol)
   Genes: WP_003558969.1

6. Glutamate-5-semialdehyde dehydrogenase, EC 1.2.1.41
   L-Glutamate 5-phosphate + H+ + NADPH => L-Glutamate 5-semialdehyde + NADP+ + Phosphate  (cytosol)
   Genes: WP_003635432.1

7. L-glutamate 5-semialdehyde dehydratase (spontaneous)
   L-Glutamate 5-semialdehyde => 1-Pyrroline-5-carboxylate + H+ + H2O  (cytosol)
   Genes: none (spontaneous)

8. Pyrroline-5-carboxylate reductase, EC 1.5.1.2
   1-Pyrroline-5-carboxylate + 2 H+ + NADPH => NADP+ + L-Proline  (cytosol)
   Genes: WP_003561118.1

9. Pyrroline-5-carboxylate reductase(nadh), EC 1.5.99.8
   1-Pyrroline-5-carboxylate + 2 H+ + NADH => NAD+ + L-Proline  (cytosol)
   Genes: WP_003561118.1

10. Carbamoyl-phosphate synthase (glutamine-hydrolysing), EC 6.3.5.5
   2 ATP + L-Glutamine + H2O + Bicarbonate => 2 ADP + Carbamoyl phosphate + L-Glutamate + 2 H+ + Phosphate  (cytosol)
   Genes: (WP_003557002.1 and WP_003634226.1) or (WP_003557002.1 and WP_004561513.1)

11. Ornithine carbamoyltransferase, EC 2.1.3.3
   Carbamoyl phosphate + Ornithine <=> L-Citrulline + H+ + Phosphate  (cytosol)
   Genes: ptcA or argF

12. Argininosuccinate synthase, EC 6.3.4.5
   L-Aspartate + ATP + L-Citrulline => AMP + N(omega)-(L-Arginino)succinate + H+ + Diphosphate  (cytosol)
   Genes: WP_003561431.1

13. Argininosuccinate lyase, EC 4.3.2.1
   N(omega)-(L-Arginino)succinate <=> L-Arginine + Fumarate  (cytosol)
   Genes: WP_003561429.1

14. Putrescine Transaminase, EC 2.6.1.82
   2-Oxoglutarate + Putrescine => 4-Aminobutanal + L-Glutamate  (cytosol)

15. Aminobutyraldehyde dehydrogenase, EC 1.2.1.3
   4-Aminobutanal + H2O + NAD+ => 4-Aminobutanoate + 2 H+ + NADH  (cytosol)

16. 4-aminobutyrate transaminase, EC 2.6.1.19
   4-Aminobutanoate + 2-Oxoglutarate => L-Glutamate + Succinic semialdehyde  (cytosol)
   Genes: GQR93_RS14365

17. Succinate-semialdehyde dehydrogenase (NAD), EC 1.2.1.24
   H2O + NAD+ + Succinic semialdehyde => 2 H+ + NADH + Succinate  (cytosol)
   Genes: GQR93_RS01630

18. Succinate-semialdehyde dehydrogenase (NADP), EC 1.2.1.79
   H2O + NADP+ + Succinic semialdehyde => 2 H+ + NADPH + Succinate  (cytosol)
   Genes: GQR93_RS01630